One subsystem of all_models_refined (auz107/DS_Lab), a genome-scale metabolic model of Chlamydomonas reinhardtii: 59 reactions and 26 genes.

- (R)-3-Hydroxydecanoyl-[acyl-carrier protein] <-> H2O + trans-Dec-2-enoyl-[acyl-carrier protein] in the chloroplast. 3-hydroxyacyl-[acyl-carrier-protein] dehydratase (n-C10:0) (EC 2.3.1.-, 2.3.1.85, 2.3.1.86), encoded by (CRv4_Au5.s13.g4608.t1 and CRv4_Au5.s16.g6129.t1) or (CRv4_Au5.s13.g4608.t1 and CRv4_Au5.s17.g7486.t2) or (CRv4_Au5.s13.g4608.t1 and CRv4_Au5.s3.g11300.t1).
- H+ + NADH + trans-Dec-2-enoyl-[acyl-carrier protein] -> Decanoyl-ACP (n-C10:0ACP) + NAD+ in the chloroplast. enoyl-[acyl-carrier-protein] reductase (NADH) (n-C10:0) (EC 2.3.1.-), encoded by (CRv4_Au5.s13.g4608.t1 and CRv4_Au5.s16.g6129.t1) or (CRv4_Au5.s13.g4608.t1 and CRv4_Au5.s17.g7486.t2) or (CRv4_Au5.s13.g4608.t1 and CRv4_Au5.s6.g13296.t1).
- Decanoyl-ACP (n-C10:0ACP) + Malonyl-[acyl-carrier protein] -> 3-Oxododecanoyl-[acyl-carrier protein] + acyl carrier protein + CO2 in the chloroplast. 3-oxoacyl-[acyl-carrier-protein] synthase (n-C12:0) (EC 2.3.1.86), encoded by (CRv4_Au5.s13.g4608.t1 and CRv4_Au5.s10.g406.t1) or (CRv4_Au5.s13.g4608.t1 and CRv4_Au5.s16.g6129.t1) or (CRv4_Au5.s13.g4608.t1 and CRv4_Au5.s17.g7486.t2) or (CRv4_Au5.s13.g4608.t1 and CRv4_Au5.s4.g11616.t1) or (CRv4_Au5.s13.g4608.t1 and CRv4_Au5.s7.g14144.t1) or (CRv4_Au5.s13.g4608.t1 and CRv4_Au5.s22.g9840.t1).
- 3-Oxododecanoyl-[acyl-carrier protein] + H+ + NADPH <-> (R)-3-Hydroxydodecanoyl-[acyl-carrier protein] + NADP+ in the chloroplast. 3-oxoacyl-[acyl-carrier-protein] reductase (n-C12:0) (EC 1.1.1.100, 2.3.1.-, 2.3.1.85), encoded by (CRv4_Au5.s13.g4608.t1 and CRv4_Au5.s16.g6129.t1) or (CRv4_Au5.s13.g4608.t1 and CRv4_Au5.s17.g7486.t2) or (CRv4_Au5.s13.g4608.t1 and CRv4_Au5.s3.g10590.t1).
- (R)-3-Hydroxydodecanoyl-[acyl-carrier protein] <-> H2O + trans-Dodec-2-enoyl-[acyl-carrier protein] in the chloroplast. 3-hydroxyacyl-[acyl-carrier-protein] dehydratase (n-C12:0) (EC 2.3.1.-, 2.3.1.85, 2.3.1.86), encoded by (CRv4_Au5.s13.g4608.t1 and CRv4_Au5.s16.g6129.t1) or (CRv4_Au5.s13.g4608.t1 and CRv4_Au5.s17.g7486.t2) or (CRv4_Au5.s13.g4608.t1 and CRv4_Au5.s3.g11300.t1).
- H+ + NADH + trans-Dodec-2-enoyl-[acyl-carrier protein] -> Dodecanoyl-ACP (n-C12:0ACP) + NAD+ in the chloroplast. enoyl-[acyl-carrier-protein] reductase (NADH) (n-C12:0) (EC 2.3.1.-), encoded by (CRv4_Au5.s13.g4608.t1 and CRv4_Au5.s17.g7486.t2) or (CRv4_Au5.s13.g4608.t1 and CRv4_Au5.s16.g6129.t1) or (CRv4_Au5.s13.g4608.t1 and CRv4_Au5.s6.g13296.t1).
- Dodecanoyl-ACP (n-C12:0ACP) + Malonyl-[acyl-carrier protein] -> 3-Oxotetradecanoyl-[acyl-carrier protein] + acyl carrier protein + CO2 in the chloroplast. 3-oxoacyl-[acyl-carrier-protein] synthase (n-C14:0) (EC 2.3.1.86), encoded by (CRv4_Au5.s13.g4608.t1 and CRv4_Au5.s10.g406.t1) or (CRv4_Au5.s13.g4608.t1 and CRv4_Au5.s16.g6129.t1) or (CRv4_Au5.s13.g4608.t1 and CRv4_Au5.s17.g7486.t2) or (CRv4_Au5.s13.g4608.t1 and CRv4_Au5.s4.g11616.t1) or (CRv4_Au5.s13.g4608.t1 and CRv4_Au5.s7.g14144.t1) or (CRv4_Au5.s13.g4608.t1 and CRv4_Au5.s22.g9840.t1).
- 3-Oxotetradecanoyl-[acyl-carrier protein] + H+ + NADPH <-> (R)-3-Hydroxytetradecanoyl-[acyl-carrier protein] + NADP+ in the chloroplast. 3-oxoacyl-[acyl-carrier-protein] reductase (n-C14:0) (EC 1.1.1.100, 2.3.1.-, 2.3.1.85), encoded by (CRv4_Au5.s13.g4608.t1 and CRv4_Au5.s16.g6129.t1) or (CRv4_Au5.s13.g4608.t1 and CRv4_Au5.s17.g7486.t2) or (CRv4_Au5.s13.g4608.t1 and CRv4_Au5.s3.g10590.t1).
- (R)-3-Hydroxytetradecanoyl-[acyl-carrier protein] <-> H2O + trans-Tetradec-2-enoyl-[acyl-carrier protein] in the chloroplast. 3-hydroxyacyl-[acyl-carrier-protein] dehydratase (n-C14:0) (EC 2.3.1.-, 2.3.1.85, 2.3.1.86), encoded by (CRv4_Au5.s13.g4608.t1 and CRv4_Au5.s16.g6129.t1) or (CRv4_Au5.s13.g4608.t1 and CRv4_Au5.s17.g7486.t2).
- H+ + NADH + trans-Tetradec-2-enoyl-[acyl-carrier protein] -> Myristoyl-ACP (n-C14:0ACP) + NAD+ in the chloroplast. enoyl-[acyl-carrier-protein] reductase (NADH) (n-C14:0) (EC 2.3.1.-), encoded by (CRv4_Au5.s13.g4608.t1 and CRv4_Au5.s16.g6129.t1) or (CRv4_Au5.s13.g4608.t1 and CRv4_Au5.s17.g7486.t2) or (CRv4_Au5.s13.g4608.t1 and CRv4_Au5.s6.g13296.t1).
- Malonyl-[acyl-carrier protein] + Myristoyl-ACP (n-C14:0ACP) -> 3-Oxohexadecanoyl-[acyl-carrier protein] + acyl carrier protein + CO2 in the chloroplast. 3-oxoacyl-[acyl-carrier-protein] synthase (n-C16:0) (EC 2.3.1.86), encoded by (CRv4_Au5.s13.g4608.t1 and CRv4_Au5.s10.g406.t1) or (CRv4_Au5.s13.g4608.t1 and CRv4_Au5.s16.g6129.t1) or (CRv4_Au5.s13.g4608.t1 and CRv4_Au5.s17.g7486.t2) or (CRv4_Au5.s13.g4608.t1 and CRv4_Au5.s4.g11616.t1) or (CRv4_Au5.s13.g4608.t1 and CRv4_Au5.s7.g14144.t1) or (CRv4_Au5.s13.g4608.t1 and CRv4_Au5.s22.g9840.t1).
- 3-Oxohexadecanoyl-[acyl-carrier protein] + H+ + NADPH <-> R-3-hydroxypalmitoyl-[acyl-carrier protein] + NADP+ in the chloroplast. 3-oxoacyl-[acyl-carrier-protein] reductase (n-C16:0) (EC 1.1.1.100, 2.3.1.-, 2.3.1.85), encoded by (CRv4_Au5.s13.g4608.t1 and CRv4_Au5.s16.g6129.t1) or (CRv4_Au5.s13.g4608.t1 and CRv4_Au5.s17.g7486.t2) or (CRv4_Au5.s13.g4608.t1 and CRv4_Au5.s3.g10590.t1).
- R-3-hydroxypalmitoyl-[acyl-carrier protein] <-> H2O + trans-Hexadec-2-enoyl-[acyl-carrier protein] in the chloroplast. 3-hydroxyacyl-[acyl-carrier-protein] dehydratase (n-C16:0) (EC 2.3.1.-, 2.3.1.85, 2.3.1.86), encoded by (CRv4_Au5.s13.g4608.t1 and CRv4_Au5.s16.g6129.t1) or (CRv4_Au5.s13.g4608.t1 and CRv4_Au5.s17.g7486.t2).
- H+ + NADH + trans-Hexadec-2-enoyl-[acyl-carrier protein] -> NAD+ + Palmitoyl-ACP (n-C16:0ACP) in the chloroplast. enoyl-[acyl-carrier-protein] reductase (NADH) (n-C16:0) (EC 1.3.1.9), encoded by (CRv4_Au5.s13.g4608.t1 and CRv4_Au5.s17.g7486.t2) or (CRv4_Au5.s13.g4608.t1 and CRv4_Au5.s16.g6129.t1) or (CRv4_Au5.s13.g4608.t1 and CRv4_Au5.s6.g13296.t1).
- Malonyl-[acyl-carrier protein] + Palmitoyl-ACP (n-C16:0ACP) -> 3-Oxooctadecanoyl-[acyl-carrier protein] + acyl carrier protein + CO2 in the chloroplast. 3-oxoacyl-[acyl-carrier-protein] synthase (n-C18:0) (EC 2.3.1.41), encoded by (CRv4_Au5.s13.g4608.t1 and CRv4_Au5.s10.g406.t1) or (CRv4_Au5.s13.g4608.t1 and CRv4_Au5.s16.g6129.t1) or (CRv4_Au5.s13.g4608.t1 and CRv4_Au5.s17.g7486.t2) or (CRv4_Au5.s13.g4608.t1 and CRv4_Au5.s7.g14144.t1) or (CRv4_Au5.s13.g4608.t1 and CRv4_Au5.s22.g9840.t1).
- 3-Oxooctadecanoyl-[acyl-carrier protein] + H+ + NADPH -> (R)-3-Hydroxyoctadecanoyl-[acyl-carrier protein] + NADP+ in the chloroplast. 3-oxoacyl-[acyl-carrier-protein] reductase (n-C18:0) (EC 1.1.1.100), encoded by (CRv4_Au5.s13.g4608.t1 and CRv4_Au5.s16.g6129.t1) or (CRv4_Au5.s13.g4608.t1 and CRv4_Au5.s17.g7486.t2) or (CRv4_Au5.s13.g4608.t1 and CRv4_Au5.s3.g10590.t1).
- (R)-3-Hydroxyoctadecanoyl-[acyl-carrier protein] -> H2O + trans-octadec-2-enoyl-[acyl-carrier protein] in the chloroplast. 3-hydroxyacyl-[acyl-carrier-protein] dehydratase (n-C18:0) (EC 2.3.1.-, 4.2.1.-, 4.2.1.61), encoded by (CRv4_Au5.s13.g4608.t1 and CRv4_Au5.s16.g6129.t1) or (CRv4_Au5.s13.g4608.t1 and CRv4_Au5.s17.g7486.t2).
- H+ + NADH + trans-octadec-2-enoyl-[acyl-carrier protein] -> NAD+ + Octadecanoyl-ACP (n-C18:0ACP) in the chloroplast. enoyl-[acyl-carrier-protein] reductase (NADH) (n-C18:0) (EC 1.3.1.9), encoded by (CRv4_Au5.s13.g4608.t1 and CRv4_Au5.s16.g6129.t1) or (CRv4_Au5.s13.g4608.t1 and CRv4_Au5.s17.g7486.t2) or (CRv4_Au5.s13.g4608.t1 and CRv4_Au5.s6.g13296.t1).
- Oxidized ferredoxin + 4 NADPH + O2 + Octadecanoyl-ACP (n-C18:0ACP) -> Reduced ferredoxin + 2 H2O + 4 NADP+ + cis-octadec-9-enoyl-[acyl-carrier protein] ((9Z)-n-C18:1) in the chloroplast. stearoyl-[acyl-carrier-protein] delta9-desaturase ((9Z)-n-C18:1), encoded by (CRv4_Au5.s17.g7079.t1 and CRv4_Au5.s13.g4608.t1 and CRv4_Au5.s16.g6229.t1) or (CRv4_Au5.s17.g7079.t1 and CRv4_Au5.s13.g4608.t1 and CRv4_Au5.s17.g7064.t1) or (CRv4_Au5.s17.g7079.t1 and CRv4_Au5.s13.g4608.t1 and CRv4_Au5.s3.g10824.t1) or (CRv4_Au5.s17.g7079.t1 and CRv4_Au5.s13.g4608.t1 and CRv4_Au5.s6.g13523.t1) or (CRv4_Au5.s17.g7079.t1 and CRv4_Au5.s13.g4608.t1 and CRv4_Au5.s7.g14133.t1).
- H2O + cis-octadec-9-enoyl-[acyl-carrier protein] ((9Z)-n-C18:1) -> acyl carrier protein + H+ + octadecenoate (18:1(9Z)) in the chloroplast. oleoyl-[acyl-carrier-protein] hydrolase ((9Z)-n-C18:1), encoded by (CRv4_Au5.s13.g4608.t1 and CRv4_Au5.s6.g12531.t1) or (CRv4_Au5.s13.g4608.t1 and CRv4_Au5.s9.g15253.t1).
- Acetyl-CoA + acyl carrier protein -> Acetyl-ACP + CoA in the chloroplast. beta-ketoacyl-acyl-carrier-protein synthase III (EC 2.3.1.-, 2.3.1.179, 2.3.1.180), encoded by (CRv4_Au5.s13.g4608.t1 and CRv4_Au5.s16.g6129.t1) or (CRv4_Au5.s13.g4608.t1 and CRv4_Au5.s17.g7486.t2) or (CRv4_Au5.s13.g4608.t1 and CRv4_Au5.s4.g11616.t1).
- Acetyl-ACP + Malonyl-[acyl-carrier protein] -> acyl carrier protein + Acetoacetyl-ACP + CO2 in the chloroplast. beta-ketoacyl-ACP synthase (EC 2.3.1.-, 2.3.1.179, 2.3.1.180), encoded by (CRv4_Au5.s13.g4608.t1 and CRv4_Au5.s10.g406.t1) or (CRv4_Au5.s13.g4608.t1 and CRv4_Au5.s16.g6129.t1) or (CRv4_Au5.s13.g4608.t1 and CRv4_Au5.s17.g7486.t2) or (CRv4_Au5.s13.g4608.t1 and CRv4_Au5.s4.g11616.t1) or (CRv4_Au5.s13.g4608.t1 and CRv4_Au5.s7.g14144.t1) or (CRv4_Au5.s13.g4608.t1 and CRv4_Au5.s22.g9840.t1).
- acyl carrier protein + Malonyl-CoA <-> CoA + Malonyl-[acyl-carrier protein] in the chloroplast. malonyl-CoA:[acyl-carrier-protein] S-malonyltransferase (EC 2.3.1.-, 2.3.1.0, 2.3.1.39), encoded by (CRv4_Au5.s13.g4608.t1 and CRv4_Au5.s14.g5494.t1) or (CRv4_Au5.s13.g4608.t1 and CRv4_Au5.s16.g6129.t1) or (CRv4_Au5.s13.g4608.t1 and CRv4_Au5.s17.g7486.t2) or (CRv4_Au5.s13.g4608.t1 and CRv4_Au5.s2.g8568.t1).
- Malonyl-[acyl-carrier protein] + Octanoyl-ACP (n-C8:0ACP) -> 3-Oxodecanoyl-[acyl-carrier protein] + acyl carrier protein + CO2 in the chloroplast. 3-oxoacyl-[acyl-carrier-protein] synthase (n-C10:0) (EC 2.3.1.86), encoded by (CRv4_Au5.s13.g4608.t1 and CRv4_Au5.s10.g406.t1) or (CRv4_Au5.s13.g4608.t1 and CRv4_Au5.s16.g6129.t1) or (CRv4_Au5.s13.g4608.t1 and CRv4_Au5.s17.g7486.t2) or (CRv4_Au5.s13.g4608.t1 and CRv4_Au5.s4.g11616.t1) or (CRv4_Au5.s13.g4608.t1 and CRv4_Au5.s7.g14144.t1) or (CRv4_Au5.s13.g4608.t1 and CRv4_Au5.s22.g9840.t1).
- 3-Oxodecanoyl-[acyl-carrier protein] + H+ + NADPH <-> (R)-3-Hydroxydecanoyl-[acyl-carrier protein] + NADP+ in the chloroplast. 3-oxoacyl-[acyl-carrier-protein] reductase (n-C10:0) (EC 1.1.1.100, 2.3.1.-, 2.3.1.85), encoded by (CRv4_Au5.s13.g4608.t1 and CRv4_Au5.s16.g6129.t1) or (CRv4_Au5.s13.g4608.t1 and CRv4_Au5.s17.g7486.t2) or (CRv4_Au5.s13.g4608.t1 and CRv4_Au5.s3.g10590.t1).
- H+ + cis-hexadec-9-enoyl-[acyl-carrier protein] ((9Z)-n-C16:1) + Malonyl-[acyl-carrier protein] -> 3-oxo-cis-vacc-11-enoyl-[acyl-carrier protein] + acyl carrier protein + CO2 in the chloroplast. 3-oxoacyl-[acyl-carrier-protein] synthase ((11Z)-n-C18:1) (EC 2.3.1.179), encoded by (CRv4_Au5.s13.g4608.t1 and CRv4_Au5.s10.g406.t1) or (CRv4_Au5.s13.g4608.t1 and CRv4_Au5.s16.g6129.t1) or (CRv4_Au5.s13.g4608.t1 and CRv4_Au5.s17.g7486.t2) or (CRv4_Au5.s13.g4608.t1 and CRv4_Au5.s7.g14144.t1) or (CRv4_Au5.s13.g4608.t1 and CRv4_Au5.s22.g9840.t1).
- 3-oxo-cis-vacc-11-enoyl-[acyl-carrier protein] + NADPH -> (R)-3-hydroxy-cis-vacc-11-enoyl-[acyl-carrier protein] + NADP+ in the chloroplast. 3-oxoacyl-[acyl-carrier-protein] reductase ((11Z)-n-C18:1) (EC 1.1.1.100), encoded by (CRv4_Au5.s13.g4608.t1 and CRv4_Au5.s16.g6129.t1) or (CRv4_Au5.s13.g4608.t1 and CRv4_Au5.s17.g7486.t2) or (CRv4_Au5.s13.g4608.t1 and CRv4_Au5.s3.g10590.t1).
- (R)-3-hydroxy-cis-vacc-11-enoyl-[acyl-carrier protein] -> H2O + trans-3-cis-11-vacceoyl-[acyl-carrier protein] in the chloroplast. 3-hydroxyacyl-[acyl-carrier-protein] dehydratase ((11Z)-n-C18:1) (EC 4.2.1.61), encoded by (CRv4_Au5.s13.g4608.t1 and CRv4_Au5.s16.g6129.t1) or (CRv4_Au5.s13.g4608.t1 and CRv4_Au5.s17.g7486.t2).
- H+ + NADH + trans-3-cis-11-vacceoyl-[acyl-carrier protein] -> NAD+ + cis-octadec-11-enoyl-[acyl-carrier protein] ((11Z)-n-C18:1) in the chloroplast. enoyl-[acyl-carrier-protein] reductase (NADH) ((11Z)-n-C18:1) (EC 1.3.1.9), encoded by (CRv4_Au5.s13.g4608.t1 and CRv4_Au5.s16.g6129.t1) or (CRv4_Au5.s13.g4608.t1 and CRv4_Au5.s17.g7486.t2) or (CRv4_Au5.s13.g4608.t1 and CRv4_Au5.s6.g13296.t1).
- H2O + cis-octadec-11-enoyl-[acyl-carrier protein] ((11Z)-n-C18:1) -> acyl carrier protein + H+ + octadecenoate (18:1(11Z)) in the chloroplast. oleoyl-[acyl-carrier-protein] hydrolase ((11Z)-n-C18:1) (EC 3.1.2.14), encoded by (CRv4_Au5.s13.g4608.t1 and CRv4_Au5.s6.g12531.t1) or (CRv4_Au5.s13.g4608.t1 and CRv4_Au5.s9.g15253.t1).
- H+ + NADPH + trans-3-cis-11-vacceoyl-[acyl-carrier protein] -> NADP+ + cis-octadec-11-enoyl-[acyl-carrier protein] ((11Z)-n-C18:1) in the chloroplast. enoyl-[acyl-carrier-protein] reductase (NADPH) ((11Z)-n-C18:1) (EC 1.3.1.10), encoded by (CRv4_Au5.s13.g4608.t1 and CRv4_Au5.s16.g6129.t1) or (CRv4_Au5.s13.g4608.t1 and CRv4_Au5.s1.g1674.t1) or (CRv4_Au5.s13.g4608.t1 and CRv4_Au5.s17.g7486.t2).
- Butyryl-ACP (n-C4:0ACP) + Malonyl-[acyl-carrier protein] -> 3-Oxohexanoyl-[acyl-carrier protein] + acyl carrier protein + CO2 in the chloroplast. 3-oxoacyl-[acyl-carrier-protein] synthase (n-C6:0) (EC 2.3.1.86), encoded by (CRv4_Au5.s13.g4608.t1 and CRv4_Au5.s10.g406.t1) or (CRv4_Au5.s13.g4608.t1 and CRv4_Au5.s16.g6129.t1) or (CRv4_Au5.s13.g4608.t1 and CRv4_Au5.s17.g7486.t2) or (CRv4_Au5.s13.g4608.t1 and CRv4_Au5.s4.g11616.t1) or (CRv4_Au5.s13.g4608.t1 and CRv4_Au5.s7.g14144.t1) or (CRv4_Au5.s13.g4608.t1 and CRv4_Au5.s22.g9840.t1).
- 3-Oxohexanoyl-[acyl-carrier protein] + H+ + NADPH <-> (R)-3-Hydroxyhexanoyl-[acyl-carrier protein] + NADP+ in the chloroplast. 3-oxoacyl-[acyl-carrier-protein] reductase (n-C6:0) (EC 1.1.1.100, 2.3.1.-, 2.3.1.85), encoded by (CRv4_Au5.s13.g4608.t1 and CRv4_Au5.s16.g6129.t1) or (CRv4_Au5.s13.g4608.t1 and CRv4_Au5.s17.g7486.t2) or (CRv4_Au5.s13.g4608.t1 and CRv4_Au5.s3.g10590.t1).
- (R)-3-Hydroxyhexanoyl-[acyl-carrier protein] <-> H2O + trans-Hex-2-enoyl-[acyl-carrier protein] in the chloroplast. 3-hydroxyacyl-[acyl-carrier-protein] dehydratase (n-C6:0) (EC 2.3.1.-, 2.3.1.85, 2.3.1.86), encoded by (CRv4_Au5.s13.g4608.t1 and CRv4_Au5.s16.g6129.t1) or (CRv4_Au5.s13.g4608.t1 and CRv4_Au5.s17.g7486.t2).
- H+ + NADH + trans-Hex-2-enoyl-[acyl-carrier protein] -> Hexanoyl-ACP (n-C6:0ACP) + NAD+ in the chloroplast. enoyl-[acyl-carrier-protein] reductase (NADH) (n-C6:0) (EC 2.3.1.-), encoded by (CRv4_Au5.s13.g4608.t1 and CRv4_Au5.s17.g7486.t2) or (CRv4_Au5.s13.g4608.t1 and CRv4_Au5.s16.g6129.t1) or (CRv4_Au5.s13.g4608.t1 and CRv4_Au5.s6.g13296.t1).
- Hexanoyl-ACP (n-C6:0ACP) + Malonyl-[acyl-carrier protein] -> 3-Oxooctanoyl-[acyl-carrier protein] + acyl carrier protein + CO2 in the chloroplast. 3-oxoacyl-[acyl-carrier-protein] synthase (n-C8:0) (EC 2.3.1.86), encoded by (CRv4_Au5.s13.g4608.t1 and CRv4_Au5.s10.g406.t1) or (CRv4_Au5.s13.g4608.t1 and CRv4_Au5.s16.g6129.t1) or (CRv4_Au5.s13.g4608.t1 and CRv4_Au5.s17.g7486.t2) or (CRv4_Au5.s13.g4608.t1 and CRv4_Au5.s4.g11616.t1) or (CRv4_Au5.s13.g4608.t1 and CRv4_Au5.s7.g14144.t1) or (CRv4_Au5.s13.g4608.t1 and CRv4_Au5.s22.g9840.t1).
- 3-Oxooctanoyl-[acyl-carrier protein] + H+ + NADPH <-> (R)-3-Hydroxyoctanoyl-[acyl-carrier protein] + NADP+ in the chloroplast. 3-oxoacyl-[acyl-carrier-protein] reductase (n-C8:0) (EC 1.1.1.100, 2.3.1.-, 2.3.1.85), encoded by (CRv4_Au5.s13.g4608.t1 and CRv4_Au5.s16.g6129.t1) or (CRv4_Au5.s13.g4608.t1 and CRv4_Au5.s17.g7486.t2) or (CRv4_Au5.s13.g4608.t1 and CRv4_Au5.s3.g10590.t1).
- (R)-3-Hydroxyoctanoyl-[acyl-carrier protein] <-> H2O + trans-Oct-2-enoyl-[acyl-carrier protein] in the chloroplast. 3-hydroxyacyl-[acyl-carrier-protein] dehydratase (n-C8:0) (EC 2.3.1.-, 2.3.1.85, 2.3.1.86), encoded by (CRv4_Au5.s13.g4608.t1 and CRv4_Au5.s16.g6129.t1) or (CRv4_Au5.s13.g4608.t1 and CRv4_Au5.s17.g7486.t2) or (CRv4_Au5.s13.g4608.t1 and CRv4_Au5.s3.g11300.t1).
- H+ + NADH + trans-Oct-2-enoyl-[acyl-carrier protein] -> NAD+ + Octanoyl-ACP (n-C8:0ACP) in the chloroplast. enoyl-[acyl-carrier-protein] reductase (NADH) (n-C8:0) (EC 2.3.1.-), encoded by (CRv4_Au5.s13.g4608.t1 and CRv4_Au5.s16.g6129.t1) or (CRv4_Au5.s13.g4608.t1 and CRv4_Au5.s17.g7486.t2) or (CRv4_Au5.s13.g4608.t1 and CRv4_Au5.s6.g13296.t1).
- H2O + Octanoyl-ACP (n-C8:0ACP) -> acyl carrier protein + H+ + octanoate (n-C8:0) in the chloroplast. fatty-acyl-ACP hydrolase (n-C8:0) (EC 3.1.2.21), encoded by (CRv4_Au5.s13.g4608.t1 and CRv4_Au5.s6.g12531.t1) or (CRv4_Au5.s13.g4608.t1 and CRv4_Au5.s9.g15253.t1).
- H+ + NADPH + trans-Oct-2-enoyl-[acyl-carrier protein] -> NADP+ + Octanoyl-ACP (n-C8:0ACP) in the chloroplast. enoyl-[acyl-carrier-protein] reductase (NADPH) (n-C8:0) (EC 2.3.1.86), encoded by (CRv4_Au5.s13.g4608.t1 and CRv4_Au5.s16.g6129.t1) or (CRv4_Au5.s13.g4608.t1 and CRv4_Au5.s1.g1674.t1) or (CRv4_Au5.s13.g4608.t1 and CRv4_Au5.s17.g7486.t2).
- H+ + NADPH + trans-Hex-2-enoyl-[acyl-carrier protein] -> Hexanoyl-ACP (n-C6:0ACP) + NADP+ in the chloroplast. enoyl-[acyl-carrier-protein] reductase (NADPH) (n-C6:0) (EC 2.3.1.86), encoded by (CRv4_Au5.s13.g4608.t1 and CRv4_Au5.s1.g1674.t1) or (CRv4_Au5.s13.g4608.t1 and CRv4_Au5.s16.g6129.t1) or (CRv4_Au5.s13.g4608.t1 and CRv4_Au5.s17.g7486.t2).
- Acetoacetyl-ACP + H+ + NADPH <-> (R)-3-Hydroxybutanoyl-[acyl-carrier protein] + NADP+ in the chloroplast. 3-oxoacyl-[acyl-carrier-protein] reductase (n-C4:0) (EC 1.1.1.100), encoded by (CRv4_Au5.s13.g4608.t1 and CRv4_Au5.s16.g6129.t1) or (CRv4_Au5.s13.g4608.t1 and CRv4_Au5.s17.g7486.t2) or (CRv4_Au5.s13.g4608.t1 and CRv4_Au5.s3.g10590.t1).
- (R)-3-Hydroxybutanoyl-[acyl-carrier protein] <-> But-2-enoyl-[acyl-carrier protein] + H2O in the chloroplast. 3-hydroxyacyl-[acyl-carrier-protein] dehydratase (n-C4:0) (EC 4.2.1.58), encoded by (CRv4_Au5.s13.g4608.t1 and CRv4_Au5.s16.g6129.t1) or (CRv4_Au5.s13.g4608.t1 and CRv4_Au5.s17.g7486.t2).
- But-2-enoyl-[acyl-carrier protein] + H+ + NADH -> Butyryl-ACP (n-C4:0ACP) + NAD+ in the chloroplast. enoyl-[acyl-carrier-protein] reductase (NADH) (n-C4:0) (EC 2.3.1.-), encoded by (CRv4_Au5.s13.g4608.t1 and CRv4_Au5.s17.g7486.t2) or (CRv4_Au5.s13.g4608.t1 and CRv4_Au5.s16.g6129.t1) or (CRv4_Au5.s13.g4608.t1 and CRv4_Au5.s6.g13296.t1).
- But-2-enoyl-[acyl-carrier protein] + H+ + NADPH -> Butyryl-ACP (n-C4:0ACP) + NADP+ in the chloroplast. enoyl-[acyl-carrier-protein] reductase (NADPH) (n-C4:0) (EC 2.3.1.86), encoded by CRv4_Au5.s1.g1674.t1 and CRv4_Au5.s13.g4608.t1.
- H2O + Octadecanoyl-ACP (n-C18:0ACP) -> acyl carrier protein + H+ + octadecanoate (n-C18:0) in the chloroplast. fatty-acyl-ACP hydrolase (n-C18:0) (EC 3.1.2.14), encoded by (CRv4_Au5.s13.g4608.t1 and CRv4_Au5.s16.g6129.t1) or (CRv4_Au5.s13.g4608.t1 and CRv4_Au5.s17.g7486.t2) or (CRv4_Au5.s13.g4608.t1 and CRv4_Au5.s6.g12531.t1) or (CRv4_Au5.s13.g4608.t1 and CRv4_Au5.s9.g15253.t1).
- Oxidized ferredoxin + 4 NADPH + O2 + Palmitoyl-ACP (n-C16:0ACP) -> Reduced ferredoxin + 2 H2O + cis-hexadec-9-enoyl-[acyl-carrier protein] ((9Z)-n-C16:1) + 4 NADP+ in the chloroplast. acyl-[acyl-carrier-protein] delta9-desaturase ((9Z)-n-C16:1), encoded by (CRv4_Au5.s17.g7079.t1 and CRv4_Au5.s13.g4608.t1 and CRv4_Au5.s16.g6229.t1) or (CRv4_Au5.s17.g7079.t1 and CRv4_Au5.s13.g4608.t1 and CRv4_Au5.s17.g7064.t1) or (CRv4_Au5.s17.g7079.t1 and CRv4_Au5.s13.g4608.t1 and CRv4_Au5.s3.g10824.t1) or (CRv4_Au5.s17.g7079.t1 and CRv4_Au5.s13.g4608.t1 and CRv4_Au5.s6.g13523.t1) or (CRv4_Au5.s17.g7079.t1 and CRv4_Au5.s13.g4608.t1 and CRv4_Au5.s7.g14133.t1).
- H2O + cis-hexadec-9-enoyl-[acyl-carrier protein] ((9Z)-n-C16:1) -> acyl carrier protein + H+ + Hexadecenoate (16:1(9Z)) in the chloroplast. fatty-acyl-ACP hydrolase ((9Z)-n-C16:1) (EC 3.1.2.14), encoded by (CRv4_Au5.s13.g4608.t1 and CRv4_Au5.s6.g12531.t1) or (CRv4_Au5.s13.g4608.t1 and CRv4_Au5.s9.g15253.t1).
- H2O + Palmitoyl-ACP (n-C16:0ACP) -> acyl carrier protein + H+ + Hexadecanoate (n-C16:0) in the chloroplast. fatty-acyl-ACP hydrolase (n-C16:0) (EC 3.1.2.14), encoded by (CRv4_Au5.s13.g4608.t1 and CRv4_Au5.s16.g6129.t1) or (CRv4_Au5.s13.g4608.t1 and CRv4_Au5.s17.g7486.t2) or (CRv4_Au5.s13.g4608.t1 and CRv4_Au5.s6.g12531.t1) or (CRv4_Au5.s13.g4608.t1 and CRv4_Au5.s9.g15253.t1).
- H+ + NADPH + trans-Hexadec-2-enoyl-[acyl-carrier protein] -> NADP+ + Palmitoyl-ACP (n-C16:0ACP) in the chloroplast. enoyl-[acyl-carrier-protein] reductase (NADPH) (n-C16:0) (EC 1.3.1.10), encoded by (CRv4_Au5.s13.g4608.t1 and CRv4_Au5.s1.g1674.t1) or (CRv4_Au5.s13.g4608.t1 and CRv4_Au5.s16.g6129.t1) or (CRv4_Au5.s13.g4608.t1 and CRv4_Au5.s17.g7486.t2).
- H2O + Myristoyl-ACP (n-C14:0ACP) -> acyl carrier protein + H+ + tetradecanoate (n-C14:0) in the chloroplast. fatty-acyl-ACP hydrolase (n-C14:0) (EC 3.1.2.14), encoded by (CRv4_Au5.s13.g4608.t1 and CRv4_Au5.s6.g12531.t1) or (CRv4_Au5.s13.g4608.t1 and CRv4_Au5.s9.g15253.t1).
- H+ + NADPH + trans-Tetradec-2-enoyl-[acyl-carrier protein] -> Myristoyl-ACP (n-C14:0ACP) + NADP+ in the chloroplast. enoyl-[acyl-carrier-protein] reductase (NADPH) (n-C14:0) (EC 2.3.1.86), encoded by (CRv4_Au5.s13.g4608.t1 and CRv4_Au5.s16.g6129.t1) or (CRv4_Au5.s13.g4608.t1 and CRv4_Au5.s1.g1674.t1) or (CRv4_Au5.s13.g4608.t1 and CRv4_Au5.s17.g7486.t2).
- Dodecanoyl-ACP (n-C12:0ACP) + H2O -> acyl carrier protein + Dodecanoate (n-C12:0) + H+ in the chloroplast. fatty-acyl-ACP hydrolase (n-C12:0) (EC 3.1.2.21), encoded by (CRv4_Au5.s13.g4608.t1 and CRv4_Au5.s6.g12531.t1) or (CRv4_Au5.s13.g4608.t1 and CRv4_Au5.s9.g15253.t1).
- H+ + NADPH + trans-Dodec-2-enoyl-[acyl-carrier protein] -> Dodecanoyl-ACP (n-C12:0ACP) + NADP+ in the chloroplast. enoyl-[acyl-carrier-protein] reductase (NADPH) (n-C12:0) (EC 2.3.1.86), encoded by (CRv4_Au5.s13.g4608.t1 and CRv4_Au5.s1.g1674.t1) or (CRv4_Au5.s13.g4608.t1 and CRv4_Au5.s16.g6129.t1) or (CRv4_Au5.s13.g4608.t1 and CRv4_Au5.s17.g7486.t2).
- Decanoyl-ACP (n-C10:0ACP) + H2O -> acyl carrier protein + Decanoate (n-C10:0) + H+ in the chloroplast. fatty-acyl-ACP hydrolase (n-C10:0) (EC 3.1.2.21), encoded by (CRv4_Au5.s13.g4608.t1 and CRv4_Au5.s6.g12531.t1) or (CRv4_Au5.s13.g4608.t1 and CRv4_Au5.s9.g15253.t1).
- H+ + NADPH + trans-Dec-2-enoyl-[acyl-carrier protein] -> Decanoyl-ACP (n-C10:0ACP) + NADP+ in the chloroplast. enoyl-[acyl-carrier-protein] reductase (NADPH) (n-C10:0) (EC 2.3.1.86), encoded by (CRv4_Au5.s13.g4608.t1 and CRv4_Au5.s16.g6129.t1) or (CRv4_Au5.s13.g4608.t1 and CRv4_Au5.s1.g1674.t1) or (CRv4_Au5.s13.g4608.t1 and CRv4_Au5.s17.g7486.t2).
- Acetyl-CoA + Carboxybiotin-carboxyl-carrier protein + H+ <-> Holo-[carboxylase] + Malonyl-CoA in the chloroplast. acetyl-CoA carboxylase (biotin-dependent) (EC 6.4.1.2), encoded by (CRv4_Au5.s17.g7349.t1 and CRv4_Au5.s12.g2759.t1) or (CRv4_Au5.s17.g7349.t1 and CRv4_Au5.s12.g3449.t1) or (CRv4_Au5.s17.g7349.t1 and CRv4_Au5.s8.g14652.t1) or (CRv4_Au5.s1.g1722.t1 and CRv4_Au5.s12.g2759.t1) or (CRv4_Au5.s1.g1722.t1 and CRv4_Au5.s12.g3449.t1) or (CRv4_Au5.s1.g1722.t1 and CRv4_Au5.s8.g14652.t1).
- ATP + Holo-[carboxylase] + Bicarbonate -> ADP + Carboxybiotin-carboxyl-carrier protein + H+ + Phosphate in the chloroplast. biotin carboxylase (EC 6.3.4.14, 6.4.1.1), encoded by (CRv4_Au5.s8.g14652.t1 and CRv4_Au5.s1.g1722.t1) or (CRv4_Au5.s8.g14652.t1 and CRv4_Au5.s17.g7349.t1).

Genes: CRv4_Au5.s13.g4608.t1, CRv4_Au5.s16.g6129.t1, CRv4_Au5.s17.g7486.t2, CRv4_Au5.s3.g11300.t1, CRv4_Au5.s3.g10590.t1, CRv4_Au5.s10.g406.t1, CRv4_Au5.s4.g11616.t1, CRv4_Au5.s7.g14144.t1, CRv4_Au5.s22.g9840.t1, CRv4_Au5.s17.g7349.t1, CRv4_Au5.s12.g2759.t1, CRv4_Au5.s12.g3449.t1, CRv4_Au5.s8.g14652.t1, CRv4_Au5.s1.g1722.t1, CRv4_Au5.s17.g7079.t1, CRv4_Au5.s16.g6229.t1, CRv4_Au5.s17.g7064.t1, CRv4_Au5.s3.g10824.t1, CRv4_Au5.s6.g13523.t1, CRv4_Au5.s7.g14133.t1, CRv4_Au5.s6.g13296.t1, CRv4_Au5.s1.g1674.t1, CRv4_Au5.s6.g12531.t1, CRv4_Au5.s9.g15253.t1, CRv4_Au5.s14.g5494.t1, CRv4_Au5.s2.g8568.t1

Subsystem: Fatty acid biosynthesis